One subsystem of output_orthofinder_from_LF82 (PaulineGHG/aucomana), a genome-scale metabolic model of an organism or community that the file does not name: 9 reactions and 11 genes.

1. enolase
   2-phospho-D-glycerate ⇌ H2O + phosphoenolpyruvate  (cytosol)
   Genes: UTI89_C3148

2. Phosphoenolpyruvate carboxylase
   phosphoenolpyruvate + hydrogencarbonate → phosphate + oxaloacetate  (cytosol)
   Genes: UTI89_C4547

3. Pyruvate kinase II
   H+ + phosphoenolpyruvate + ADP → pyruvate + ATP  (cytosol)
   Genes: (UTI89_C2058) or (UTI89_C1868)

4. Phosphoenolpyruvate synthase
   H2O + ATP + pyruvate ⇌ 2 H+ + phosphate + phosphoenolpyruvate + AMP  (cytosol)
   Genes: UTI89_C1895

5. phosphoglycerate mutase gpmB
   2-phospho-D-glycerate ⇌ 3-phospho-D-glycerate  (cytosol)
   Genes: UTI89_C5168

6. Fructose-bisphosphate aldolase
   β-D-fructose 1,6-bisphosphate ⇌ glycerone phosphate + D-glyceraldehyde 3-phosphate  (cytosol)
   Genes: (UTI89_C3308) or (UTI89_C4005)

7. Triosephosphate isomerase
   D-glyceraldehyde 3-phosphate ⇌ glycerone phosphate  (cytosol)
   Genes: UTI89_C4503

8. glucose-6-phosphate isomerase
   D-glucopyranose 6-phosphate ⇌ β-D-fructofuranose 6-phosphate  (cytosol)
   Genes: UTI89_C4593

9. Carbonic anhydrase 2
   hydrogencarbonate + H+ ⇌ CO2 + H2O  (cytosol)
   Genes: UTI89_C0139

Genes: UTI89_C3148, UTI89_C5168, UTI89_C3308, UTI89_C4005, UTI89_C4547, UTI89_C2058, UTI89_C1868, UTI89_C1895, UTI89_C4593, UTI89_C0139, UTI89_C4503

Subsystem: gluconeogenesis II (Methanobacterium thermoautotrophicum)